testosterone and androsterone degradation to androstendione in an organism or community that the file does not name
Subsystem of filtered-Reactions.tbl (DriesClose/Validation-PaRMMoSaHN), a genome-scale metabolic model of an organism or community that the file does not name. It holds 6 reactions and 1 gene.

1. Androsterone:NAD+ oxidoreductase (rxn01793_c0), EC 1.1.1.213
   NAD + Androsterone ⇌ H+ + NADH + Androstanedione  (cytosol)
   Genes: MAHDIM_01965

2. Androsterone:NADP+ oxidoreductase (rxn01794_c0), EC 1.1.1.213
   NADP + Androsterone ⇌ H+ + NADPH + Androstanedione  (cytosol)
   Genes: MAHDIM_01965

3. 3alpha,7alpha-Dihydroxy-5beta-cholestane:NAD+ oxidoreductase (B-specific) (rxn03292_c0), EC 1.1.1.213
   NAD + 5beta-Cholestane-3alpha,7alpha-diol ⇌ H+ + NADH + 7alpha-Hydroxy-5beta-cholestan-3-one  (cytosol)
   Genes: MAHDIM_01965

4. 3alpha,7alpha-Dihydroxy-5beta-cholestane:NADP+ oxidoreductase (B-specific) (rxn03293_c0), EC 1.1.1.213
   NADP + 5beta-Cholestane-3alpha,7alpha-diol ⇌ H+ + NADPH + 7alpha-Hydroxy-5beta-cholestan-3-one  (cytosol)
   Genes: MAHDIM_01965

5. 3alpha,7alpha,12alpha-Trihydroxy-5beta-cholestane:NAD+ oxidoreductase (B-specific) (rxn03295_c0), EC 1.1.1.213
   NAD + 3alpha,7alpha,12alpha-Trihydroxycoprostane ⇌ H+ + NADH + 7alpha,12alpha-Dihydroxy-5beta-cholestan-3-one  (cytosol)
   Genes: MAHDIM_01965

6. 3alpha,7alpha,12alpha-Trihydroxy-5beta-cholestane:NADP+ oxidoreductase (B-specific) (rxn03296_c0), EC 1.1.1.213
   NADP + 3alpha,7alpha,12alpha-Trihydroxycoprostane ⇌ H+ + NADPH + 7alpha,12alpha-Dihydroxy-5beta-cholestan-3-one  (cytosol)
   Genes: MAHDIM_01965